1348662.3 (emmamglass/PATHGENN): Streptomycin biosynthesis
Organism: Corynebacterium argentoratense DSM 44202
4 reactions and 5 genes.
The model file names no subsystems; reactions are grouped by the subsystem or pathway that their identifiers have in BiGG, VMH, KEGG or MetaCyc, so a group may be only a fragment of its pathway.
Identifiers like aos:AXE84_07825 are KEGG genes, often of other species, which seem to stand in for this genome's matching genes.

- dTDP-4-oxo-L-rhamnose + NADPH + H+ <-> dTDP-rhamnose + NADP in the cytosol. Dtdp-4-Dehydrorhamnose Reductase (EC 1.1.1.133), encoded by aos:AXE84_07825.
- TTP + Glucose-1-phosphate <-> dTDPglucose + PPi in the cytosol. Dttp:Alpha-D-Glucose-1-Phosphate Thymidylyltransferase (EC 2.7.7.24), encoded by caz:CARG_00740 or xyl:ET495_09035.
- dTDPglucose -> dTDP-4-oxo-6-deoxy-D-glucose + H2O in the cytosol. Dtdp-Glucose 4,6-Dehydratase (EC 4.2.1.46), encoded by caz:CARG_00730.
- D-Glucose + ATP <-> ADP + H+ + D-glucose-6-phosphate in the cytosol. Hexokinase (EC 2.7.1.1, 2.7.1.2), encoded by caz:CARG_06765.

Genes: aos:AXE84_07825, caz:CARG_00740, xyl:ET495_09035, caz:CARG_00730, caz:CARG_06765